Tyrosine metabolism in Drosophila melanogaster
Subsystem of Path2Models BMID000000141998, a genome-scale metabolic model of Drosophila melanogaster. It holds 41 reactions and 58 genes.
The model assigns no subsystems; reactions are grouped by the KEGG pathway of their KEGG reaction, so a group may be only a fragment of its pathway. Arrows are two-way because the pipeline did not curate directions.

- 2-oxoglutarate + L-tyrosine zwitterion <-> 3-(4-hydroxyphenyl)pyruvate + L-glutamate in the intracellular. L-tyrosine:2-oxoglutarate aminotransferase (EC 2.6.1.1, 2.6.1.5, 2.6.1.57, 2.6.1.9), encoded by Tat [Dmel_CG1461] or Got2 [Dmel_CG4233] or Got1 [Dmel_CG8430] or MetaCyc_FBGN0030558_MONOMER.
- CO(2) + homogentisate <-> 3-(4-hydroxyphenyl)pyruvate + dioxygen in the intracellular. 4-Hydroxyphenylpyruvate:oxygen oxidoreductase (hydroxylating,decarboxylating) (EC 1.13.11.27), encoded by Hpd [Dmel_CG11796] or MetaCyc_FBGN0036992_MONOMER.
- H(+) + H2O + dioxygen + L-tyrosine zwitterion <-> H(+) + NH4(+) + 3-(4-hydroxyphenyl)pyruvate + hydrogen peroxide in the intracellular. L-Tyrosine:oxygen oxidoreductase (deaminating) (EC 1.4.3.2), encoded by Tat [Dmel_CG1461] or Got2 [Dmel_CG4233] or Got1 [Dmel_CG8430].
- pyruvate + L-tyrosine zwitterion <-> 3-(4-hydroxyphenyl)pyruvate + L-alanine zwitterion in the intracellular. L-tyrosine:pyruvate aminotransferase (EC 2.6.1.58), encoded by Tat [Dmel_CG1461] or Got2 [Dmel_CG4233] or Got1 [Dmel_CG8430].
- H(+) + NADH(2-) + 3-(4-hydroxyphenyl)pyruvate <-> NAD(+) + (R)-3-(4-hydroxyphenyl)lactate in the intracellular. 4-hydroxyphenyllactate:NAD+ oxidoreductase (EC 1.1.1.222, 1.1.1.237), no gene assigned.
- 2 H(+) + NADH(2-) + succinate(2-) <-> 4-oxobutanoate + H2O + NAD(+) in the intracellular. Succinate-semialdehyde:NAD+ oxidoreductase (EC 1.2.1.16, 1.2.1.24), encoded by Ssadh [Dmel_CG4685] or MetaCyc_FBGN0039349_MONOMER.
- 2 H(+) + NADH(2-) + vanillylmandelate <-> 3-methoxy-4-hydroxyphenylglycolaldehyde + H2O + NAD(+) in the intracellular. 3-Methoxy-4-hydroxyphenylglycolaldehyde:NAD+ oxidoreductase (EC 1.2.1.3, 1.2.1.5), encoded by Aldh-III [Dmel_CG11140].
- H(+) + H(+) + vanillylmandelate + NADPH <-> 3-methoxy-4-hydroxyphenylglycolaldehyde + H2O + NADP(+) in the intracellular. 3-Methoxy-4-hydroxyphenylglycolaldehyde:NADP+ oxidoreductase (EC 1.2.1.5), encoded by Aldh-III [Dmel_CG11140].
- H(+) + H(+) + 3,4-dihydroxymandelate + NADPH <-> 3,4-dihydroxymandelaldehyde + H2O + NADP(+) in the intracellular. 3,4-Dihydroxymandelaldehyde:NADP+ oxidoreductase (EC 1.2.1.5), encoded by Aldh-III [Dmel_CG11140].
- H(+) + H(+) + NADH(2-) + 3,4-dihydroxymandelate <-> 3,4-dihydroxymandelaldehyde + H2O + NAD(+) in the intracellular. 3,4-Dihydroxymandelaldehyde:NAD+ oxidoreductase (EC 1.2.1.3, 1.2.1.5), encoded by Aldh-III [Dmel_CG11140].
- 3,4-dihydroxyphenylethyleneglycol + NAD(+) <-> H(+) + NADH(2-) + 3,4-dihydroxymandelaldehyde in the intracellular. 3,4-dihydroxyphenylethyleneglycol:NAD+ oxidoreductase (EC 1.1.1.1), encoded by Adh [Dmel_CG3481] or Fdh [Dmel_CG6598].
- 2 H(+) + NADH(2-) + (3,4-dihydroxyphenyl)acetate <-> 3,4-dihydroxyphenylacetaldehyde + H2O + NAD(+) in the intracellular. 3,4-Dihydroxyphenylacetaldehyde:NAD+ oxidoreductase (EC 1.2.1.29, 1.2.1.3, 1.2.1.5), encoded by Aldh-III [Dmel_CG11140] or MetaCyc_FBGN0051075_MONOMER or MetaCyc_FBGN0036857_MONOMER or MetaCyc_FBGN0012036_MONOMER.
- H(+) + H(+) + NADPH + (3,4-dihydroxyphenyl)acetate <-> 3,4-dihydroxyphenylacetaldehyde + H2O + NADP(+) in the intracellular. 3,4-Dihydroxyphenylacetaldehyde:NADP+ oxidoreductase (EC 1.2.1.5), encoded by Aldh-III [Dmel_CG11140].
- H2O + dopamine + dioxygen <-> 3,4-dihydroxyphenylacetaldehyde + NH4(+) + hydrogen peroxide in the intracellular. 4-(2-Aminoethyl)-1,2-benzenediol:oxygen oxidoreductase(deaminating)(flavin-containing) (EC 1.4.3.21, 1.4.3.4, 1.4.3.6, 1.4.9.2), encoded by MetaCyc_FBGN0028417_MONOMER or MetaCyc_FBGN0035109_MONOMER.
- H2O + (4-hydroxy-3-methoxyphenyl)acetaldehyde + NADP(+) <-> H(+) + H(+) + homovanillate + NADPH in the intracellular. 3-Methoxy-4-hydroxyphenylacetaldehyde:NADP+ oxidoreductase (EC 1.2.1.5), encoded by Aldh-III [Dmel_CG11140].
- H2O + (4-hydroxy-3-methoxyphenyl)acetaldehyde + NAD(+) <-> H(+) + H(+) + NADH(2-) + homovanillate in the intracellular. 3-Methoxy-4-hydroxyphenylacetaldehyde:NAD+ oxidoreductase (EC 1.2.1.5), encoded by Aldh-III [Dmel_CG11140].
- H(+) + S-adenosyl-L-homocysteine + homovanillate <-> S-adenosyl-L-methionine + (3,4-dihydroxyphenyl)acetate in the intracellular. S-Adenosyl-L-methionine:catechol O-methyltransferase (EC 2.1.1.6), no gene assigned.
- H(+) + S-adenosyl-L-homocysteine + Hordenine <-> S-adenosyl-L-methionine + N-methyltyraminium in the intracellular. R03943 (EC 2.1.1.-), encoded by HemK1 [Dmel_CG9531].
- H(+) + S-adenosyl-L-homocysteine + R-adrenaline <-> S-adenosyl-L-methionine + noradrenaline in the intracellular. S-Adenosyl-L-methionine:phenylethanolamine N-methyltransferase (EC 2.1.1.28), no gene assigned.
- H(+) + S-adenosyl-L-homocysteine + 3-methoxytyramine <-> S-adenosyl-L-methionine + dopamine in the intracellular. S-Adenosyl-L-methionine:catechol O-methyltransferase (EC 2.1.1.6), no gene assigned.
- H(+) + H2O + L-dehydroascorbate + noradrenaline <-> ascorbate + dopamine + dioxygen in the intracellular. 3,4-dihydroxyphenetylamine,ascorbate:oxygen oxidoreductase (beta-hydroxylating) (EC 1.14.17.1), encoded by Tbh [Dmel_CG1543] or MetaCyc_FBGN0010329_MONOMER or MetaCyc_FBGN0001321_MONOMER or MetaCyc_FBGN0037820_MONOMER or MetaCyc_FBGN0085384_MONOMER or MetaCyc_FBGN0036565_MONOMER or MetaCyc_FBGN0037153_MONOMER or MetaCyc_FBGN0019948_MONOMER or MetaCyc_FBGN0034067_MONOMER or MetaCyc_FBGN0034797_MONOMER.
- H(+) + L-dopa zwitterion <-> CO(2) + dopamine in the intracellular. 3,4-Dihydroxy-L-phenylalanine carboxy-lyase (EC 4.1.1.25, 4.1.1.28), encoded by Ddc [Dmel_CG10697] or MetaCyc_FBGN0025466_MONOMER or MetaCyc_FBGN0050445_MONOMER or MetaCyc_FBGN0050446_MONOMER or MetaCyc_FBGN0000075_MONOMER or MetaCyc_FBGN0000422_MONOMER.
- H(+) + L-tyrosine zwitterion <-> CO(2) + tyramine in the intracellular. L-tyrosine carboxy-lyase (tyramine-forming) (EC 4.1.1.25, 4.1.1.28), encoded by Ddc [Dmel_CG10697] or MetaCyc_FBGN0061477_MONOMER or MetaCyc_FBGN0025354_MONOMER or MetaCyc_FBGN0050445_MONOMER or MetaCyc_FBGN0050446_MONOMER.
- H(+) + 3-(4-hydroxyphenyl)pyruvate <-> CO(2) + (4-hydroxyphenyl)acetaldehyde in the intracellular. 4-hydroxyphenylpyruvate carboxy-lyase (EC 4.1.1.80), no gene assigned.
- H2O + (4-hydroxyphenyl)acetaldehyde + NAD(+) <-> 2 H(+) + NADH(2-) + 4-hydroxyphenylacetate in the intracellular. 4-Hydroxyphenylacetaldehyde:NAD+ oxidoreductase (EC 1.2.1.29, 1.2.1.5, 1.2.1.53), encoded by Aldh-III [Dmel_CG11140].
- H2O + (4-hydroxyphenyl)acetaldehyde + NADP(+) <-> H(+) + H(+) + 4-hydroxyphenylacetate + NADPH in the intracellular. 4-Hydroxyphenylacetaldehyde:NADP+ oxidoreductase (EC 1.2.1.5), encoded by Aldh-III [Dmel_CG11140].
- H(+) + NADH(2-) + (4-hydroxyphenyl)acetaldehyde <-> 2-(4-hydroxyphenyl)ethanol + NAD(+) in the intracellular. 4-Hydroxyphenylethanol:NAD+ oxidoreductase (EC 1.1.1.1, 1.1.1.90), encoded by MetaCyc_FBGN0011768_MONOMER or MetaCyc_FBGN0011693_MONOMER or MetaCyc_FBGN0036620_MONOMER or MetaCyc_FBGN0042137_MONOMER or MetaCyc_FBGN0017482_MONOMER or MetaCyc_FBGN0000055_MONOMER or MetaCyc_FBGN0000056_MONOMER or MetaCyc_FBGN0000640_MONOMER.
- H(+) + 4-maleylacetoacetate <-> homogentisate + dioxygen in the intracellular. Homogentisate:oxygen 1,2-oxidoreductase (decyclizing) (EC 1.13.11.5), encoded by hgo [Dmel_CG4779] or MetaCyc_FBGN0040211_MONOMER.
- 2 H2O + 2 indole-5,6-quinone <-> 2 5,6-dihydroxyindole + dioxygen in the intracellular. 5,6-dihydroxyindole:oxygen oxidoreductase (EC 1.14.18.1), encoded by PPO1 [Dmel_CG42639] or PPO3 [Dmel_CG42640].
- L-dopa zwitterion + dioxygen + L-tyrosine zwitterion <-> L-dopaquinone zwitterion + H2O + L-dopa zwitterion in the intracellular. L-Tyrosine,L-dopa:oxygen oxidoreductase (EC 1.10.3.1, 1.14.18.1), encoded by PPO1 [Dmel_CG42639] or PPO3 [Dmel_CG42640].
- 5,6,7,8-tetrahydrobiopterin + dioxygen + L-tyrosine zwitterion <-> H2O + D-erythro-7,8-dihydrobiopterin + L-dopa zwitterion in the intracellular. L-Tyrosine,tetrahydrobiopterin:oxygen oxidoreductase (3-hydroxylating) (EC 1.14.16.2), encoded by ple [Dmel_CG10118] or PPO1 [Dmel_CG42639] or PPO3 [Dmel_CG42640].
- dioxygen + 2 L-tyrosine zwitterion <-> 2 L-dopa zwitterion in the intracellular. 1,2-Benzenediol:oxygen oxidoreductase (EC 1.10.3.1, 1.14.18.1), encoded by PPO1 [Dmel_CG42639] or PPO3 [Dmel_CG42640] or ple [Dmel_CG10118].
- H(+) + 4-(L-Alanin-3-yl)-2-hydroxy-cis,cis-muconate 6-semialdehyde <-> L-dopa zwitterion + dioxygen in the intracellular. 3,4-Dihydroxy-L-phenylalanine:oxygen 4,5-oxidoreductase (recyclizing) (EC 1.13.11.-, 1.13.11.29), no gene assigned.
- 2-oxoglutarate + L-dopa zwitterion <-> 3,4-dihydroxyphenylpyruvate + L-glutamate in the intracellular. 3,4-Dihydroxy-L-phenylalanine:2-oxoglutarate aminotransferase (EC 2.6.1.49), no gene assigned.
- H(+) + leucodopachrome <-> L-dopaquinone zwitterion in the intracellular. R02962, no gene assigned.
- 2 H(+) + succinate(2-) + NADPH <-> 4-oxobutanoate + H2O + NADP(+) in the intracellular. Succinate-semialdehyde:NADP+ oxidoreductase (EC 1.2.1.16, 1.2.1.79), encoded by Ssadh [Dmel_CG4685].
- 4-maleylacetoacetate <-> 4-fumarylacetoacetate(2-) in the intracellular. 4-Maleylacetoacetate cis-trans-isomerase (EC 5.2.1.2), encoded by GstZ1 [Dmel_CG9362] or GstZ2 [Dmel_CG9363] or MetaCyc_FBGN0037696_MONOMER or MetaCyc_FBGN0037697_MONOMER.
- H2O + 4-fumarylacetoacetate(2-) <-> H(+) + acetoacetate + fumarate(2-) in the intracellular. 4-fumarylacetoacetate fumarylhydrolase (EC 3.7.1.2), encoded by Faa [Dmel_CG14993] or MetaCyc_FBGN0016013_MONOMER.
- H(+) + CoA + p-Hydroxyphenylacetylglycine <-> glycine + 4-Hydroxyphenylacetyl-CoA in the intracellular. R04777 (EC 2.3.1.-), encoded by CG33337 [Dmel_CG33337].
- CoA + (R)-rosmarinate <-> (2R)-3-(3,4-dihydroxyphenyl)lactate + caffeoyl-CoA in the intracellular. Caffeoyl-CoA:3-(3,4-dihydroxyphenyl)lactate 2'-O-caffeoyltransferase (EC 2.3.1.140), no gene assigned.
- L-Dopachrome <-> 5,6-dihydroxyindole-2-carboxylate in the intracellular. L-Dopachrome delta7-delta2-isomerase (EC 5.3.3.12), encoded by MetaCyc_FBGN0023351_MONOMER or MetaCyc_FBGN0038105_MONOMER or MetaCyc_FBGN0041710_MONOMER.

Genes: Hpd, MetaCyc_FBGN0036992_MONOMER, Tat, Got2, Got1, MetaCyc_FBGN0030558_MONOMER, Ssadh, MetaCyc_FBGN0039349_MONOMER, Aldh-III, Adh, Fdh, Tbh, MetaCyc_FBGN0010329_MONOMER, MetaCyc_FBGN0001321_MONOMER, MetaCyc_FBGN0037820_MONOMER, MetaCyc_FBGN0085384_MONOMER, MetaCyc_FBGN0036565_MONOMER, MetaCyc_FBGN0037153_MONOMER, MetaCyc_FBGN0019948_MONOMER, MetaCyc_FBGN0034067_MONOMER, MetaCyc_FBGN0034797_MONOMER, MetaCyc_FBGN0051075_MONOMER, MetaCyc_FBGN0036857_MONOMER, MetaCyc_FBGN0012036_MONOMER, Ddc, MetaCyc_FBGN0025466_MONOMER, MetaCyc_FBGN0050445_MONOMER, MetaCyc_FBGN0050446_MONOMER, MetaCyc_FBGN0000075_MONOMER, MetaCyc_FBGN0000422_MONOMER, GstZ1, GstZ2, MetaCyc_FBGN0037696_MONOMER, MetaCyc_FBGN0037697_MONOMER, hgo, MetaCyc_FBGN0040211_MONOMER, CG33337, PPO1, PPO3, ple, MetaCyc_FBGN0061477_MONOMER, MetaCyc_FBGN0025354_MONOMER, HemK1, Faa, MetaCyc_FBGN0016013_MONOMER, MetaCyc_FBGN0028417_MONOMER, MetaCyc_FBGN0035109_MONOMER, MetaCyc_FBGN0011768_MONOMER, MetaCyc_FBGN0011693_MONOMER, MetaCyc_FBGN0036620_MONOMER, MetaCyc_FBGN0042137_MONOMER, MetaCyc_FBGN0017482_MONOMER, MetaCyc_FBGN0000055_MONOMER, MetaCyc_FBGN0000056_MONOMER, MetaCyc_FBGN0000640_MONOMER, MetaCyc_FBGN0023351_MONOMER, MetaCyc_FBGN0038105_MONOMER, MetaCyc_FBGN0041710_MONOMER